# Microbial metabolism in diverse environments - Sulfolobales archaeon HS-7
KEGG pathway sahs01120
Organism: Sulfolobales archaeon HS-7 (Prokaryotes > Archaea > Thermoproteota > unclassified Sulfolobales)
Derived from the reference map by orthology, which does not show that the pathway is active here.
Class: Pathway map

Non-phosphorylative Entner-Doudoroff pathway, gluconate/galactonate => glycerate (module M00309, complete in this genome)
1) D-Gluconic acid <=> 2-Dehydro-3-deoxy-D-gluconate. D-Gluconic acid <=> 2-Dehydro-3-deoxy-D-gluconate + H2O (R01538, EC 4.2.1.140). Catalysed by gluconate/galactonate dehydratase: HS7_10370.
2) 2-Dehydro-3-deoxy-D-gluconate <=> D-Glyceraldehyde + Pyruvate (R08570, EC 4.1.2.55). Catalysed by 2-dehydro-3-deoxy-phosphogluconate/2-dehydro-3-deoxy-6-phosphogalactonate aldolase: HS7_04580.
3) New starting compound: D-Galactonate <=> 2-Dehydro-3-deoxy-D-galactonate. D-Galactonate <=> 2-Dehydro-3-deoxy-D-galactonate + H2O (R03033, EC 4.2.1.140, 4.2.1.6). Catalysed by galactonate dehydratase: HS7_03820; gluconate/galactonate dehydratase: HS7_10370.
4) 2-Dehydro-3-deoxy-D-galactonate <=> D-Glyceraldehyde + Pyruvate. 2-Dehydro-3-deoxy-D-galactonate <=> Pyruvate + D-Glyceraldehyde (R10616, EC 4.1.2.55). Catalysed by 2-dehydro-3-deoxy-phosphogluconate/2-dehydro-3-deoxy-6-phosphogalactonate aldolase: HS7_04580.
5) D-Glyceraldehyde <=> D-Glycerate. D-Glyceraldehyde + H2O + Oxidized ferredoxin <=> D-Glycerate + H+ + Reduced ferredoxin (R08571, EC 1.2.7.5). Catalysed by aldehyde:ferredoxin oxidoreductase: HS7_03280.

Pentose phosphate pathway, archaea, fructose-6P => ribose-5P (module M00580, complete in this genome)
1) D-Fructose 6-phosphate <=> D-arabino-Hex-3-ulose 6-phosphate. D-arabino-Hex-3-ulose 6-phosphate <=> D-Fructose 6-phosphate (R05339, EC 5.3.1.27). Catalysed by 6-phospho-3-hexuloisomerase: HS7_18470.
2) D-arabino-Hex-3-ulose 6-phosphate <=> D-Ribulose 5-phosphate. D-Ribulose 5-phosphate + Formaldehyde <=> D-arabino-Hex-3-ulose 6-phosphate (R05338, EC 4.1.2.43). Catalysed by 3-hexulose-6-phosphate synthase: HS7_17030.
3) D-Ribulose 5-phosphate <=> D-Ribose 5-phosphate. D-Ribose 5-phosphate <=> D-Ribulose 5-phosphate (R01056, EC 5.3.1.6). Catalysed by ribose 5-phosphate isomerase A: HS7_07200.

Dicarboxylate-hydroxybutyrate cycle (module M00374, partly present)
1) Acetyl-CoA <=> Pyruvate. 2 Reduced ferredoxin + Acetyl-CoA + CO2 + 2 H+ <=> 2 Oxidized ferredoxin + Pyruvate + CoA (R01196, EC 1.2.7.11). Catalysed by 2-oxoglutarate/2-oxoacid ferredoxin oxidoreductase subunit alpha: HS7_11080; 2-oxoglutarate/2-oxoacid ferredoxin oxidoreductase subunit beta: HS7_11070.
2) Pyruvate <=> Phosphoenolpyruvate. ATP + Pyruvate + H2O <=> AMP + Phosphoenolpyruvate + Orthophosphate (R00199, EC 2.7.9.2). Catalysed by pyruvate, water dikinase: HS7_18910.
3) Phosphoenolpyruvate <=> Oxaloacetate. Reaction R00345. No gene is listed for this step.
4) Oxaloacetate <=> (S)-Malate. (S)-Malate + NAD+ <=> Oxaloacetate + NADH + H+ (R00342, EC 1.1.1.37). Catalysed by malate dehydrogenase: HS7_02480.
5) (S)-Malate <=> Fumarate. (S)-Malate <=> Fumarate + H2O (R01082, EC 4.2.1.2). Catalysed by fumarate hydratase, class II: HS7_09290.
6) Fumarate <=> Succinate. Quinone + Succinate <=> Hydroquinone + Fumarate (R02164, EC 1.3.5.1). Catalysed by succinate dehydrogenase flavoprotein subunit: HS7_04970; succinate dehydrogenase iron-sulfur subunit: HS7_04980; succinate dehydrogenase cytochrome b subunit: HS7_04990; succinate dehydrogenase subunit D: HS7_08620.
7) Succinate <=> Succinyl-CoA. ATP + Succinate + CoA <=> ADP + Orthophosphate + Succinyl-CoA (R00405, EC 6.2.1.5). Catalysed by succinyl-CoA synthetase alpha subunit: HS7_08700; succinyl-CoA synthetase beta subunit: HS7_08710.
8) Succinyl-CoA <=> Succinate semialdehyde. Succinyl-CoA + NADPH + H+ <=> Succinate semialdehyde + NADP+ + CoA (R09280, EC 1.2.1.76). Catalysed by succinyl-CoA reductase: HS7_03090.
9) Succinate semialdehyde <=> 4-Hydroxybutanoic acid. 4-Hydroxybutanoic acid + NADP+ <=> Succinate semialdehyde + H+ + NADPH (R09281, EC 1.1.1.-). Catalysed by succinate semialdehyde reductase (NADPH): HS7_10880.
10) 4-Hydroxybutanoic acid <=> 4-Hydroxybutyryl-CoA. Reaction R09279. No gene is listed for this step.
11) 4-Hydroxybutyryl-CoA <=> Crotonoyl-CoA. Reaction R10782. No gene is listed for this step.
12) Crotonoyl-CoA <=> (S)-3-Hydroxybutanoyl-CoA. (S)-3-Hydroxybutanoyl-CoA <=> Crotonoyl-CoA + H2O (R03026, EC 4.2.1.17). Catalysed by enoyl-CoA hydratase: HS7_15890; enoyl-CoA hydratase / 3-hydroxyacyl-CoA dehydrogenase: HS7_02690.
13) (S)-3-Hydroxybutanoyl-CoA <=> Acetoacetyl-CoA. (S)-3-Hydroxybutanoyl-CoA + NAD+ <=> Acetoacetyl-CoA + NADH + H+ (R01975, EC 1.1.1.35). Catalysed by enoyl-CoA hydratase / 3-hydroxyacyl-CoA dehydrogenase: HS7_02690.
14) Acetoacetyl-CoA <=> Acetyl-CoA. 2 Acetyl-CoA <=> CoA + Acetoacetyl-CoA (R00238, EC 2.3.1.16, 2.3.1.9). Catalysed by acetyl-CoA C-acetyltransferase: HS7_03120, HS7_03250, HS7_03260, HS7_15740, HS7_18070, HS7_19180; acetyl-CoA acyltransferase: HS7_10150.

Reductive citrate cycle (Arnon-Buchanan cycle) (module M00173, partly present)
1) Acetyl-CoA <=> Pyruvate. Reaction R01196 (HS7_11080, HS7_11070), as in step 1 of module M00374.
2) Pyruvate <=> Phosphoenolpyruvate. Reaction R00199 (HS7_18910), as in step 2 of module M00374.
3) Phosphoenolpyruvate <=> Oxaloacetate. Reaction R00345. No gene is listed for this step.
4) Oxaloacetate <=> (S)-Malate. Reaction R00342 (HS7_02480), as in step 4 of module M00374.
5) (S)-Malate <=> Fumarate. Reaction R01082 (HS7_09290), as in step 5 of module M00374.
6) Fumarate <=> Succinate. Reaction R02164 (HS7_04970, HS7_04980, HS7_04990, HS7_08620), as in step 6 of module M00374.
7) Succinate <=> Succinyl-CoA. Reaction R00405 (HS7_08700, HS7_08710), as in step 7 of module M00374.
8) Succinyl-CoA <=> 2-Oxoglutarate. 2 Reduced ferredoxin + Succinyl-CoA + CO2 + 2 H+ <=> 2 Oxidized ferredoxin + 2-Oxoglutarate + CoA (R01197, EC 1.2.7.11, 1.2.7.3). Catalysed by 2-oxoglutarate/2-oxoacid ferredoxin oxidoreductase subunit alpha: HS7_11080; 2-oxoglutarate/2-oxoacid ferredoxin oxidoreductase subunit beta: HS7_11070.
9) 2-Oxoglutarate <=> Isocitrate. Isocitrate + NADP+ <=> 2-Oxoglutarate + CO2 + NADPH + H+ (R00267, EC 1.1.1.42). Catalysed by isocitrate dehydrogenase: HS7_03960.
10) Isocitrate <=> cis-Aconitate. Isocitrate <=> cis-Aconitate + H2O (R01900, EC 4.2.1.3). Catalysed by aconitate hydratase: HS7_10310.
11) cis-Aconitate <=> Citrate. Citrate <=> cis-Aconitate + H2O (R01325, EC 4.2.1.3). Catalysed by aconitate hydratase: HS7_10310.
12) Citrate <=> (3S)-Citryl-CoA. Reaction R01322. No gene is listed for this step.
13) (3S)-Citryl-CoA <=> Oxaloacetate + Acetyl-CoA. Reaction R00354. No gene is listed for this step.

Hydroxypropionate-hydroxybutylate cycle (module M00375, partly present)
1) Acetyl-CoA <=> Malonyl-CoA. Reaction R00742. No gene is listed for this step.
2) Malonyl-CoA <=> 3-Oxopropanoate. Reaction R00740. No gene is listed for this step.
3) 3-Oxopropanoate <=> 3-Hydroxypropanoate. Reaction R09289. No gene is listed for this step.
4) 3-Hydroxypropanoate <=> 3-Hydroxypropionyl-CoA. Reaction R09286. No gene is listed for this step.
5) 3-Hydroxypropionyl-CoA <=> Propenoyl-CoA. 3-Hydroxypropionyl-CoA <=> Propenoyl-CoA + H2O (R03045, EC 4.2.1.116, 4.2.1.17). Catalysed by enoyl-CoA hydratase: HS7_15890; 3-hydroxypropionyl-coenzyme A dehydratase: HS7_05880.
6) Propenoyl-CoA <=> Propanoyl-CoA. Propanoyl-CoA + NADP+ <=> Propenoyl-CoA + NADPH + H+ (R00919, EC 1.3.1.84). Catalysed by acryloyl-coenzyme A reductase: HS7_00830.
7) Propanoyl-CoA <=> (S)-Methylmalonyl-CoA. Reaction R01859. No gene is listed for this step.
8) (S)-Methylmalonyl-CoA <=> (R)-Methylmalonyl-CoA. (R)-Methylmalonyl-CoA <=> (S)-Methylmalonyl-CoA (R02765, EC 5.1.99.1). Catalysed by methylmalonyl-CoA/ethylmalonyl-CoA epimerase: HS7_16280.
9) (R)-Methylmalonyl-CoA <=> Succinyl-CoA (R00833, EC 5.4.99.2). Catalysed by methylmalonyl-CoA mutase, N-terminal domain: HS7_16440; methylmalonyl-CoA mutase, C-terminal domain: HS7_09210.
10) Succinyl-CoA <=> Succinate semialdehyde. Reaction R09280 (HS7_03090), as in step 8 of module M00374.
11) Succinate semialdehyde <=> 4-Hydroxybutanoic acid. Reaction R09281 (HS7_10880), as in step 9 of module M00374.
12) 4-Hydroxybutanoic acid <=> 4-Hydroxybutyryl-CoA. Reaction R09279. No gene is listed for this step.
13) 4-Hydroxybutyryl-CoA <=> Crotonoyl-CoA. Reaction R10782. No gene is listed for this step.
14) Crotonoyl-CoA <=> (S)-3-Hydroxybutanoyl-CoA. Reaction R03026 (HS7_15890, HS7_02690), as in step 12 of module M00374.
15) (S)-3-Hydroxybutanoyl-CoA <=> Acetoacetyl-CoA. Reaction R01975 (HS7_02690), as in step 13 of module M00374.
16) Acetoacetyl-CoA <=> Acetyl-CoA. Reaction R00238 (HS7_03120, HS7_03250, HS7_03260, HS7_15740, HS7_18070, HS7_19180, HS7_10150), as in step 14 of module M00374.

Methylaspartate cycle (module M00740, partly present)
1) Oxaloacetate + Acetyl-CoA <=> Citrate. Citrate + CoA <=> Acetyl-CoA + H2O + Oxaloacetate (R00351, EC 2.3.3.1). Catalysed by citrate synthase: HS7_02530.
2) Citrate <=> cis-Aconitate. Reaction R01325 (HS7_10310), as in step 11 of module M00173.
3) cis-Aconitate <=> Isocitrate. Reaction R01900 (HS7_10310), as in step 10 of module M00173.
4) Isocitrate <=> Oxalosuccinate. Isocitrate + NADP+ <=> Oxalosuccinate + NADPH + H+ (R01899, EC 1.1.1.42). Catalysed by isocitrate dehydrogenase: HS7_03960.
5) Oxalosuccinate <=> 2-Oxoglutarate. Oxalosuccinate <=> 2-Oxoglutarate + CO2 (R00268, EC 1.1.1.42). Catalysed by isocitrate dehydrogenase: HS7_03960.
6) 2-Oxoglutarate <=> L-Glutamate. L-Glutamate + NADP+ + H2O <=> 2-Oxoglutarate + Ammonia + NADPH + H+ (R00248, EC 1.4.1.3). Catalysed by glutamate dehydrogenase (NAD(P)+): HS7_04810, HS7_10550.
7) L-Glutamate <=> L-threo-3-Methylaspartate. Reaction R00262. No gene is listed for this step.
8) L-threo-3-Methylaspartate <=> Mesaconate. Reaction R03696. No gene is listed for this step.
9) Mesaconate <=> 2-Methylfumaryl-CoA. Reaction R10904. No gene is listed for this step.
10) 2-Methylfumaryl-CoA <=> L-erythro-3-Methylmalyl-CoA. L-erythro-3-Methylmalyl-CoA <=> 2-Methylfumaryl-CoA + H2O (R05076, EC 4.2.1.148). Catalysed by 2-methylfumaryl-CoA hydratase: HS7_11510.
11) L-erythro-3-Methylmalyl-CoA <=> Glyoxylate. Reaction R00934. No gene is listed for this step.
12) Glyoxylate + Acetyl-CoA <=> L-Malyl-CoA. Reaction R00473. No gene is listed for this step.
13) L-Malyl-CoA <=> (S)-Malate. Reaction R10612. No gene is listed for this step.
14) (S)-Malate <=> Oxaloacetate. Reaction R00342 (HS7_02480), as in step 4 of module M00374.

Semi-phosphorylative Entner-Doudoroff pathway, gluconate => glycerate-3P (module M00308, partly present)
1) D-Gluconic acid <=> 2-Dehydro-3-deoxy-D-gluconate. Reaction R01538 (HS7_10370), as in step 1 of module M00309.
2) 2-Dehydro-3-deoxy-D-gluconate <=> 2-Dehydro-3-deoxy-6-phospho-D-gluconate. ATP + 2-Dehydro-3-deoxy-D-gluconate <=> ADP + 2-Dehydro-3-deoxy-6-phospho-D-gluconate (R01541, EC 2.7.1.178). Catalysed by 2-dehydro-3-deoxyglucono/galactono-kinase: HS7_01550.
3) 2-Dehydro-3-deoxy-6-phospho-D-gluconate <=> D-Glyceraldehyde 3-phosphate + Pyruvate (R05605, EC 4.1.2.55). Catalysed by 2-dehydro-3-deoxy-phosphogluconate/2-dehydro-3-deoxy-6-phosphogalactonate aldolase: HS7_04580.
4) D-Glyceraldehyde 3-phosphate <=> 3-Phospho-D-glyceroyl phosphate. D-Glyceraldehyde 3-phosphate + Orthophosphate + NAD+ <=> 3-Phospho-D-glyceroyl phosphate + NADH + H+ (R01061, EC 1.2.1.59). Catalysed by glyceraldehyde-3-phosphate dehydrogenase (NAD(P)+) (phosphorylating): HS7_19230. Alternatively: D-Glyceraldehyde 3-phosphate + Orthophosphate + NADP+ <=> 3-Phospho-D-glyceroyl phosphate + NADPH + H+ (R01063, EC 1.2.1.59). Catalysed by glyceraldehyde-3-phosphate dehydrogenase (NAD(P)+) (phosphorylating): HS7_19230.
5) 3-Phospho-D-glyceroyl phosphate <=> 3-Phospho-D-glycerate. ATP + 3-Phospho-D-glycerate <=> ADP + 3-Phospho-D-glyceroyl phosphate (R01512, EC 2.7.2.3). Catalysed by phosphoglycerate kinase: HS7_19240.

Methylcitrate cycle (module M00982, partly present)
1) Oxaloacetate + Propanoyl-CoA <=> 2-Methylcitrate. Reaction R00931. No gene is listed for this step.
2) 2-Methylcitrate <=> 2-Methyl-trans-aconitate. Reaction R11263. No gene is listed for this step.
3) 2-Methyl-trans-aconitate <=> (Z)-But-2-ene-1,2,3-tricarboxylate. Reaction R11264. No gene is listed for this step.
Alternative to steps 2-3: 2-Methylcitrate <=> (Z)-But-2-ene-1,2,3-tricarboxylate. 2-Methylcitrate <=> (Z)-But-2-ene-1,2,3-tricarboxylate + H2O (R04424, EC 4.2.1.79). Catalysed by 2-methylcitrate dehydratase: HS7_02490.
4) (Z)-But-2-ene-1,2,3-tricarboxylate <=> (2S,3R)-3-Hydroxybutane-1,2,3-tricarboxylate. (2S,3R)-3-Hydroxybutane-1,2,3-tricarboxylate <=> (Z)-But-2-ene-1,2,3-tricarboxylate + H2O (R04425, EC 4.2.1.99). Catalysed by aconitate hydratase A / 2-methylisocitrate dehydratase: HS7_10310.
5) (2S,3R)-3-Hydroxybutane-1,2,3-tricarboxylate <=> Succinate. (2S,3R)-3-Hydroxybutane-1,2,3-tricarboxylate <=> Pyruvate + Succinate (R00409, EC 4.1.3.30). Catalysed by methylisocitrate lyase: HS7_02500.
6) Succinate <=> Fumarate. Reaction R02164 (HS7_04970, HS7_04980, HS7_04990, HS7_08620), as in step 6 of module M00374.
7) Fumarate <=> (S)-Malate. Reaction R01082 (HS7_09290), as in step 5 of module M00374.
8) (S)-Malate <=> Oxaloacetate. Reaction R00342 (HS7_02480), as in step 4 of module M00374.

Pentose phosphate pathway, non-oxidative phase, fructose-6P => ribose-5P (module M00007, partly present)
1) D-Fructose 6-phosphate + D-Glyceraldehyde 3-phosphate <=> D-Erythrose 4-phosphate + D-Xylulose 5-phosphate (R01067, EC 2.2.1.1). Catalysed by transketolase: HS7_06190, HS7_06200.
2) D-Erythrose 4-phosphate + D-Fructose 6-phosphate <=> Sedoheptulose 7-phosphate + D-Glyceraldehyde 3-phosphate. Reaction R08575. No gene is listed for this step.
3) Sedoheptulose 7-phosphate + D-Glyceraldehyde 3-phosphate <=> D-Ribose 5-phosphate + D-Xylulose 5-phosphate (R01641, EC 2.2.1.1). Catalysed by transketolase: HS7_06190, HS7_06200.
4) D-Xylulose 5-phosphate <=> D-Ribulose 5-phosphate. Reaction R01529. No gene is listed for this step.
5) D-Ribulose 5-phosphate <=> D-Ribose 5-phosphate. Reaction R01056 (HS7_07200), as in step 3 of module M00580.

Further reactions
(2S)-Ethylmalonyl-CoA <=> (2R)-Ethylmalonyl-CoA (R09979, EC 5.1.99.1). Catalysed by methylmalonyl-CoA/ethylmalonyl-CoA epimerase: HS7_16280.
D-Glyceraldehyde 3-phosphate <=> Glycerone phosphate (R01015, EC 5.3.1.1). Catalysed by triosephosphate isomerase (TIM): HS7_04700.
D-Glyceraldehyde 3-phosphate + Glycerone phosphate <=> D-Fructose 1,6-bisphosphate. D-Fructose 1,6-bisphosphate <=> Glycerone phosphate + D-Glyceraldehyde 3-phosphate (R01068, EC 4.1.2.13). Catalysed by fructose 1,6-bisphosphate aldolase/phosphatase: HS7_05430; fructose-bisphosphate aldolase, class I: HS7_00170.
D-Fructose 1,6-bisphosphate <=> D-Fructose 6-phosphate. D-Fructose 1,6-bisphosphate + H2O <=> D-Fructose 6-phosphate + Orthophosphate (R00762, EC 3.1.3.11). Catalysed by fructose 1,6-bisphosphate aldolase/phosphatase: HS7_05430.
D-Erythrose 4-phosphate + Glycerone phosphate <=> Sedoheptulose 1,7-bisphosphate. Sedoheptulose 1,7-bisphosphate <=> Glycerone phosphate + D-Erythrose 4-phosphate (R01829, EC 4.1.2.13). Catalysed by fructose-bisphosphate aldolase, class I: HS7_00170.
Glycine <=> L-Serine. 5,10-Methylenetetrahydrofolate + Glycine + H2O <=> Tetrahydrofolate + L-Serine (R00945, EC 2.1.2.1). Catalysed by glycine hydroxymethyltransferase: HS7_19210.
D-Glycerate <=> 2-Phospho-D-glycerate. D-Glycerate + ATP <=> 2-Phospho-D-glycerate + ADP (R08572, EC 2.7.1.165). Catalysed by glycerate 2-kinase: HS7_04670.
2-Phospho-D-glycerate <=> Phosphoenolpyruvate. 2-Phospho-D-glycerate <=> Phosphoenolpyruvate + H2O (R00658, EC 4.2.1.11). Catalysed by enolase 1/2/3: HS7_19360.
D-Fructose 6-phosphate <=> alpha-D-Glucose 6-phosphate. alpha-D-Glucose 6-phosphate <=> D-Fructose 6-phosphate (R13199, EC 5.3.1.9). Catalysed by glucose/mannose-6-phosphate isomerase: HS7_03650.
alpha-D-Glucose 6-phosphate <=> beta-D-Glucose 6-phosphate (R02739, EC 5.3.1.9). Catalysed by glucose/mannose-6-phosphate isomerase: HS7_03650.
Phenylacetic acid <=> Phenylacetyl-CoA. ATP + Phenylacetic acid + CoA <=> AMP + Diphosphate + Phenylacetyl-CoA (R02539, EC 6.2.1.30). Catalysed by phenylacetate-CoA ligase: HS7_15720.
5-Carboxy-2-pentenoyl-CoA <=> (3S)-3-Hydroxyadipyl-CoA. 5-Carboxy-2-pentenoyl-CoA + H2O <=> (3S)-3-Hydroxyadipyl-CoA (R06942, EC 4.2.1.17). Catalysed by enoyl-CoA hydratase: HS7_15890.
(3S)-3-Hydroxyadipyl-CoA <=> 3-Oxoadipyl-CoA. (3S)-3-Hydroxyadipyl-CoA + NAD+ <=> 3-Oxoadipyl-CoA + NADH + H+ (R06941, EC 1.1.1.157). Catalysed by 3-hydroxybutyryl-CoA dehydrogenase: HS7_16460.
3-Oxoadipyl-CoA <=> Succinyl-CoA. Succinyl-CoA + Acetyl-CoA <=> CoA + 3-Oxoadipyl-CoA (R00829, EC 2.3.1.16). Catalysed by acetyl-CoA acyltransferase: HS7_10150.
Coenzyme M 7-mercaptoheptanoylthreonine-phosphate heterodisulfide <=> Coenzyme B + Coenzyme M. Coenzyme B + Coenzyme M + 2 Oxidized ferredoxin <=> Coenzyme M 7-mercaptoheptanoylthreonine-phosphate heterodisulfide + 2 Reduced ferredoxin + 2 H+ (R11931, EC 1.8.7.3). Catalysed by heterodisulfide reductase subunit A2: HS7_01170; heterodisulfide reductase subunit B2: HS7_01160, HS7_01200; heterodisulfide reductase subunit C2: HS7_01150, HS7_01190.
Coenzyme M 7-mercaptoheptanoylthreonine-phosphate heterodisulfide <=> Coenzyme B + Coenzyme M. Coenzyme B + Coenzyme M + 2 Coenzyme F420 + 2 Reduced ferredoxin + 2 H+ <=> Coenzyme M 7-mercaptoheptanoylthreonine-phosphate heterodisulfide + 2 Reduced coenzyme F420 + 2 Oxidized ferredoxin (R11928, EC 1.8.98.4). Catalysed by heterodisulfide reductase subunit A2: HS7_01170; heterodisulfide reductase subunit B2: HS7_01160, HS7_01200; heterodisulfide reductase subunit C2: HS7_01150, HS7_01190.
Coenzyme M 7-mercaptoheptanoylthreonine-phosphate heterodisulfide <=> Coenzyme B + Coenzyme M. Coenzyme B + Coenzyme M + 2 Reduced ferredoxin + 2 H+ <=> Coenzyme M 7-mercaptoheptanoylthreonine-phosphate heterodisulfide + 2 Oxidized ferredoxin + 2 Hydrogen (R11943, EC 1.8.98.5). Catalysed by heterodisulfide reductase subunit A2: HS7_01170; heterodisulfide reductase subunit B2: HS7_01160, HS7_01200; heterodisulfide reductase subunit C2: HS7_01150, HS7_01190.
Coenzyme M 7-mercaptoheptanoylthreonine-phosphate heterodisulfide <=> Coenzyme B + Coenzyme M. Coenzyme B + Coenzyme M + 2 Reduced ferredoxin + 2 CO2 + 2 H+ <=> Coenzyme M 7-mercaptoheptanoylthreonine-phosphate heterodisulfide + 2 Oxidized ferredoxin + 2 Formate (R11944, EC 1.8.98.6). Catalysed by heterodisulfide reductase subunit A2: HS7_01170; heterodisulfide reductase subunit B2: HS7_01160, HS7_01200; heterodisulfide reductase subunit C2: HS7_01150, HS7_01190.
Acetate <=> Acetyl-CoA. ATP + Acetate + CoA <=> AMP + Diphosphate + Acetyl-CoA (R00235, EC 6.2.1.1). Catalysed by acetyl-CoA synthetase: HS7_02430, HS7_02440, HS7_03220, HS7_10900.
(2R)-3-Sulfolactate <=> 3-Sulfopyruvate. (2R)-3-Sulfolactate + NAD+ <=> 3-Sulfopyruvate + NADH + H+ (R07136, EC 1.1.1.37). Catalysed by malate dehydrogenase: HS7_02480.
L-Aspartate <=> 4-Phospho-L-aspartate. ATP + L-Aspartate <=> ADP + 4-Phospho-L-aspartate (R00480, EC 2.7.2.4). Catalysed by aspartate kinase: HS7_18960.
4-Phospho-L-aspartate <=> L-Aspartate 4-semialdehyde. L-Aspartate 4-semialdehyde + Orthophosphate + NADP+ <=> 4-Phospho-L-aspartate + NADPH + H+ (R02291, EC 1.2.1.11). Catalysed by aspartate-semialdehyde dehydrogenase: HS7_18970.
Thiosulfate <=> Tetrathionate. 2 Thiosulfate + Decylubiquinone <=> Tetrathionate + Decylubiquinol (R07177, EC 1.8.5.2). Catalysed by thiosulfate dehydrogenase (quinone) small subunit: HS7_04140; thiosulfate dehydrogenase (quinone) large subunit: HS7_04130.
Acetaldehyde <=> Acetate. Acetaldehyde + NAD+ + H2O <=> Acetate + NADH + H+ (R00710, EC 1.2.1.3). Catalysed by aldehyde dehydrogenase (NAD+): HS7_10320.
Acetate <=> Acetyl-CoA. ATP + Acetate + CoA <=> ADP + Acetyl-CoA + Orthophosphate (R00229, EC 6.2.1.13). Catalysed by acetate---CoA ligase (ADP-forming): HS7_01870.
Glycolate <=> Glyoxylate. Glycolate + Oxygen <=> Glyoxylate + Hydrogen peroxide (R00475, EC 1.1.3.15). Catalysed by glycolate dehydrogenase FAD-linked subunit: HS7_03440.
Glycolate <=> Glyoxylate. Glycolate + Acceptor <=> Glyoxylate + Reduced acceptor (R00476, EC 1.1.99.14). Catalysed by glycolate dehydrogenase FAD-linked subunit: HS7_03440.
Pyruvate <=> Phosphoenolpyruvate. ATP + Pyruvate <=> ADP + Phosphoenolpyruvate (R00200, EC 2.7.1.40). Catalysed by pyruvate kinase: HS7_03980, HS7_04830.
Pyruvate <=> Acetyl-CoA. Pyruvate + CoA + NAD+ <=> Acetyl-CoA + CO2 + NADH + H+ (R00209, EC 1.2.1.104). Catalysed by pyruvate dehydrogenase E1 component subunit alpha: HS7_16110; pyruvate dehydrogenase E1 component subunit beta: HS7_16100; dihydrolipoyl dehydrogenase: HS7_00440, HS7_09160, HS7_16080, HS7_16140; pyruvate dehydrogenase E2 component (dihydrolipoyllysine-residue acetyltransferase): pdhC (HS7_16090).
(S)-3-Hydroxybutanoyl-CoA <=> Acetoacetyl-CoA. (S)-3-Hydroxybutanoyl-CoA + NADP+ <=> Acetoacetyl-CoA + NADPH + H+ (R01976, EC 1.1.1.157). Catalysed by 3-hydroxybutyryl-CoA dehydrogenase: HS7_16460.
L-Glutamate <=> 2-Oxoglutarate. L-Glutamate + NAD+ + H2O <=> 2-Oxoglutarate + Ammonia + NADH + H+ (R00243, EC 1.4.1.3). Catalysed by glutamate dehydrogenase (NAD(P)+): HS7_04810, HS7_10550.
2-Oxoglutarate <=> Succinyl-CoA. 2-Oxoglutarate + CoA + NAD+ <=> Succinyl-CoA + CO2 + NADH + H+ (R08549, EC 1.2.1.105). Catalysed by dihydrolipoyl dehydrogenase: HS7_00440, HS7_09160, HS7_16080, HS7_16140.
4-Aminobutanoate <=> Succinate semialdehyde. 4-Aminobutanoate + 2-Oxoglutarate <=> Succinate semialdehyde + L-Glutamate (R01648, EC 2.6.1.19). Catalysed by 4-aminobutyrate aminotransferase: HS7_01230.
L-Glutamate <=> L-Glutamyl-tRNA(Glu). tRNA(Glu) + L-Glutamate + ATP <=> L-Glutamyl-tRNA(Glu) + Diphosphate + AMP (R05578, EC 6.1.1.17). Catalysed by glutamyl-tRNA synthetase: HS7_08870.
L-Glutamyl-tRNA(Glu) <=> (S)-4-Amino-5-oxopentanoate. L-Glutamyl-tRNA(Glu) + NADPH + H+ <=> (S)-4-Amino-5-oxopentanoate + tRNA(Glu) + NADP+ (R04109, EC 1.2.1.70). Catalysed by glutamyl-tRNA reductase: HS7_17210.
(S)-4-Amino-5-oxopentanoate <=> 5-Aminolevulinate. 5-Aminolevulinate <=> (S)-4-Amino-5-oxopentanoate (R02272, EC 5.4.3.8). Catalysed by glutamate-1-semialdehyde 2,1-aminomutase: HS7_17230.
5-Aminolevulinate <=> Porphobilinogen. 2 5-Aminolevulinate <=> Porphobilinogen + 2 H2O (R00036, EC 4.2.1.24). Catalysed by porphobilinogen synthase: HS7_17220.
Porphobilinogen <=> Hydroxymethylbilane. 4 Porphobilinogen + H2O <=> Hydroxymethylbilane + 4 Ammonia (R00084, EC 2.5.1.61). Catalysed by hydroxymethylbilane synthase: HS7_17240.
Hydroxymethylbilane <=> Uroporphyrinogen III. Hydroxymethylbilane <=> Uroporphyrinogen III + H2O (R03165, EC 4.2.1.75). Catalysed by uroporphyrinogen-III synthase: HS7_17250.
Uroporphyrinogen III <=> Precorrin 2. 2 S-Adenosyl-L-methionine + Uroporphyrinogen III <=> 2 S-Adenosyl-L-homocysteine + Precorrin 2 (R03194, EC 2.1.1.107). Catalysed by uroporphyrin-III C-methyltransferase: HS7_16130.
3-Phospho-D-glycerate <=> 3-Phosphonooxypyruvate. 3-Phospho-D-glycerate + NAD+ <=> 3-Phosphonooxypyruvate + NADH + H+ (R01513, EC 1.1.1.95). Catalysed by D-3-phosphoglycerate dehydrogenase / 2-oxoglutarate reductase: HS7_17090.
D-Glyceraldehyde 3-phosphate <=> 3-Phospho-D-glycerate. D-Glyceraldehyde 3-phosphate + NADP+ + H2O <=> 3-Phospho-D-glycerate + NADPH + H+ (R01058, EC 1.2.1.90). Catalysed by glyceraldehyde-3-phosphate dehydrogenase [NAD(P)+]: HS7_04650.
D-Glyceraldehyde 3-phosphate <=> 3-Phospho-D-glycerate. D-Glyceraldehyde 3-phosphate + NAD+ + H2O <=> 3-Phospho-D-glycerate + NADH + H+ (R10860, EC 1.2.1.90). Catalysed by glyceraldehyde-3-phosphate dehydrogenase [NAD(P)+]: HS7_04650.
D-Ribose 5-phosphate <=> 5-Phospho-alpha-D-ribose 1-diphosphate. ATP + D-Ribose 5-phosphate <=> AMP + 5-Phospho-alpha-D-ribose 1-diphosphate (R01049, EC 2.7.6.1). Catalysed by ribose-phosphate pyrophosphokinase: HS7_19820.
L-Serine <=> 5,10-Methylenetetrahydromethanopterin. L-Serine + 5,6,7,8-Tetrahydromethanopterin <=> 5,10-Methylenetetrahydromethanopterin + Glycine + H2O (R09099, EC 2.1.2.1). Catalysed by glycine hydroxymethyltransferase: HS7_19210.
2-Phospho-D-glycerate <=> 3-Phospho-D-glycerate (R01518, EC 5.4.2.11, 5.4.2.12). Catalysed by 2,3-bisphosphoglycerate-dependent phosphoglycerate mutase: HS7_11910; 2,3-bisphosphoglycerate-independent phosphoglycerate mutase: HS7_06710.
alpha-D-Glucose 6-phosphate <=> beta-D-Fructose 6-phosphate (R02740, EC 5.3.1.9). Catalysed by glucose/mannose-6-phosphate isomerase: HS7_03650.
4-Hydroxybenzoate <=> Phenol. 4-Hydroxybenzoate <=> Phenol + CO2 (R01238, EC 4.1.1.61). Catalysed by flavin prenyltransferase: HS7_05400.
Formate <=> CO2. Formate + NAD+ <=> H+ + CO2 + NADH (R00519, EC 1.17.1.9). Catalysed by formate dehydrogenase major subunit: HS7_14250.
3-Oxopimeloyl-CoA <=> Glutaryl-CoA. 3-Oxopimeloyl-CoA + CoA <=> Glutaryl-CoA + Acetyl-CoA (R05586, EC 2.3.1.16). Catalysed by acetyl-CoA acyltransferase: HS7_10150.
Ammonia <=> L-Glutamine. ATP + L-Glutamate + Ammonia <=> ADP + Orthophosphate + L-Glutamine (R00253, EC 6.3.1.2). Catalysed by glutamine synthetase: HS7_16160, HS7_18440.
Acrylic acid <=> Propenoyl-CoA. Acetyl-CoA + Acrylic acid <=> Acetate + Propenoyl-CoA (R05509, EC 2.8.3.12). Catalysed by glutaconate CoA-transferase, subunit A: HS7_03990; glutaconate CoA-transferase, subunit B: HS7_04000.
O-Succinyl-L-homoserine + Hydrogen sulfide <=> L-Homocysteine + Succinate (R01288, EC 2.5.1.48). Catalysed by cystathionine gamma-synthase: HS7_16730.
Hydrogen sulfide <=> Polysulfide. n Hydrogen sulfide + n Quinone <=> Polysulfide + n Hydroquinone (R10152, EC 1.8.5.4). Catalysed by sulfide:quinone oxidoreductase: HS7_02070, HS7_11780.
Hydrogen sulfide <=> Sulfur. Hydrogen sulfide + NAD+ <=> Sulfur + NADH + H+ (R10419, EC 1.8.1.18). Catalysed by CoA-dependent NAD(P)H sulfur oxidoreductase: HS7_03670.
Hydrogen sulfide <=> Sulfur. Hydrogen sulfide + NADP+ <=> Sulfur + NADPH + H+ (R10438, EC 1.8.1.18). Catalysed by CoA-dependent NAD(P)H sulfur oxidoreductase: HS7_03670.
Ethanol <=> Acetaldehyde. Ethanol + NAD+ <=> Acetaldehyde + NADH + H+ (R00754, EC 1.1.1.1). Catalysed by alcohol dehydrogenase, propanol-preferring: adhB (HS7_10250).
D-Fructose 1-phosphate <=> Glycerone phosphate. D-Fructose 1-phosphate <=> Glycerone phosphate + D-Glyceraldehyde (R02568, EC 4.1.2.13). Catalysed by fructose 1,6-bisphosphate aldolase/phosphatase: HS7_05430; fructose-bisphosphate aldolase, class I: HS7_00170.
alpha-D-Glucose <=> beta-D-Glucose (R01602, EC 5.1.3.3). Catalysed by aldose 1-epimerase: HS7_03370.
D-Glucose 1-phosphate <=> alpha-D-Glucose 6-phosphate (R00959, EC 5.4.2.2). Catalysed by phosphomannomutase / phosphoglucomutase: HS7_16760.
Benzoyl phosphate <=> Benzoate. Benzoyl phosphate + H2O <=> Benzoate + Orthophosphate (R01421, EC 3.6.1.7). Catalysed by acylphosphatase: HS7_18890.
L-Homoserine <=> O-Phospho-L-homoserine. ATP + L-Homoserine <=> ADP + O-Phospho-L-homoserine (R01771, EC 2.7.1.39). Catalysed by homoserine kinase: HS7_16740.
O-Phospho-L-homoserine <=> L-Threonine. O-Phospho-L-homoserine + H2O <=> L-Threonine + Orthophosphate (R01466, EC 4.2.3.1). Catalysed by threonine synthase: HS7_01580, HS7_17920.
L-Homoserine <=> L-Aspartate 4-semialdehyde. L-Homoserine + NAD+ <=> L-Aspartate 4-semialdehyde + NADH + H+ (R01773, EC 1.1.1.3). Catalysed by homoserine dehydrogenase: HS7_09710.
L-Homoserine <=> L-Aspartate 4-semialdehyde. L-Homoserine + NADP+ <=> L-Aspartate 4-semialdehyde + NADPH + H+ (R01775, EC 1.1.1.3). Catalysed by homoserine dehydrogenase: HS7_09710.
4-Hydroxyphenylacetate <=> 3,4-Dihydroxyphenylacetate. 4-Hydroxyphenylacetate + Oxygen + NADH + H+ <=> 3,4-Dihydroxyphenylacetate + NAD+ + H2O (R02698, EC 1.14.14.9). Catalysed by 4-hydroxyphenylacetate 3-monooxygenase: HS7_01940.
N-Succinyl-LL-2,6-diaminoheptanedioate <=> LL-2,6-Diaminoheptanedioate. N-Succinyl-LL-2,6-diaminoheptanedioate + H2O <=> Succinate + LL-2,6-Diaminoheptanedioate (R02734, EC 3.5.1.18). Catalysed by succinyl-diaminopimelate desuccinylase: HS7_03420.
7-Methyl-3-oxo-6-octenoyl-CoA <=> 5-Methylhex-4-enoyl-CoA + Acetyl-CoA. 7-Methyl-3-oxo-6-octenoyl-CoA + CoA <=> 5-Methylhex-4-enoyl-CoA + Acetyl-CoA (R08091, EC 2.3.1.16). Catalysed by acetyl-CoA acyltransferase: HS7_10150.
(2E)-5-Methylhexa-2,4-dienoyl-CoA <=> 3-Hydroxy-5-methylhex-4-enoyl-CoA. (2E)-5-Methylhexa-2,4-dienoyl-CoA + H2O <=> 3-Hydroxy-5-methylhex-4-enoyl-CoA (R08093, EC 4.2.1.17). Catalysed by enoyl-CoA hydratase: HS7_15890.
5-Methyl-3-oxo-4-hexenoyl-CoA <=> 3-Methylcrotonyl-CoA. 5-Methyl-3-oxo-4-hexenoyl-CoA + CoA <=> 3-Methylcrotonyl-CoA + Acetyl-CoA (R08095, EC 2.3.1.16). Catalysed by acetyl-CoA acyltransferase: HS7_10150.
Protoanemonin <=> cis-Acetylacrylate. Protoanemonin + H2O <=> cis-Acetylacrylate (R05510, EC 3.1.1.45). Catalysed by carboxymethylenebutenolidase: HS7_00690.
cis-4-Carboxymethylenebut-2-en-4-olide <=> 2-Maleylacetate. cis-4-Carboxymethylenebut-2-en-4-olide + H2O <=> 2-Maleylacetate (R03893, EC 3.1.1.45). Catalysed by carboxymethylenebutenolidase: HS7_00690.
Chloroacetaldehyde <=> Chloroacetic acid. Chloroacetaldehyde + NAD+ + H2O <=> Chloroacetic acid + NADH + H+ (R05286, EC 1.2.1.3). Catalysed by aldehyde dehydrogenase (NAD+): HS7_10320.
trans-3-Chloro-2-propene-1-ol <=> trans-3-Chloroallyl aldehyde. trans-3-Chloro-2-propene-1-ol + NAD+ <=> trans-3-Chloroallyl aldehyde + NADH + H+ (R05233, EC 1.1.1.1). Catalysed by alcohol dehydrogenase, propanol-preferring: adhB.
trans-3-Chloroallyl aldehyde <=> trans-3-Chloroacrylic acid. trans-3-Chloroallyl aldehyde + H2O <=> trans-3-Chloroacrylic acid + 2 H+ (R05237, EC 1.2.1.3). Catalysed by aldehyde dehydrogenase (NAD+): HS7_10320.
cis-3-Chloro-2-propene-1-ol <=> cis-3-Chloroallyl aldehyde. cis-3-Chloro-2-propene-1-ol + NAD+ <=> cis-3-Chloroallyl aldehyde + NADH + H+ (R05234, EC 1.1.1.1). Catalysed by alcohol dehydrogenase, propanol-preferring: adhB.
cis-3-Chloroallyl aldehyde <=> cis-3-Chloroacrylic acid. cis-3-Chloroallyl aldehyde + H2O <=> cis-3-Chloroacrylic acid + 2 H+ (R05238, EC 1.2.1.3). Catalysed by aldehyde dehydrogenase (NAD+): HS7_10320.
Benzoylacetyl-CoA <=> Benzoyl-CoA. Benzoylacetyl-CoA + CoA <=> Benzoyl-CoA + Acetyl-CoA (R05506, EC 2.3.1.16). Catalysed by acetyl-CoA acyltransferase: HS7_10150.
cis-2-Chloro-4-carboxymethylenebut-2-en-1,4-olide <=> 2-Chloromaleylacetate. cis-2-Chloro-4-carboxymethylenebut-2-en-1,4-olide + H2O <=> 2-Chloromaleylacetate (R05511, EC 3.1.1.45). Catalysed by carboxymethylenebutenolidase: HS7_00690.
trans-4-Carboxymethylenebut-2-en-4-olide <=> 2-Maleylacetate. trans-4-Carboxymethylenebut-2-en-4-olide + H2O <=> 2-Maleylacetate (R06838, EC 3.1.1.45). Catalysed by carboxymethylenebutenolidase: HS7_00690.
2,5-Dichloro-carboxymethylenebut-2-en-4-olide <=> 2,5-Dichloro-4-oxohex-2-enedioate. 2,5-Dichloro-carboxymethylenebut-2-en-4-olide + H2O <=> 2,5-Dichloro-4-oxohex-2-enedioate (R06835, EC 3.1.1.45). Catalysed by carboxymethylenebutenolidase: HS7_00690.
1-Hydroxymethylnaphthalene <=> 1-Naphthaldehyde. 1-Hydroxymethylnaphthalene + NAD+ <=> 1-Naphthaldehyde + NADH + H+ (R06917, EC 1.1.1.1). Catalysed by alcohol dehydrogenase, propanol-preferring: adhB.
(2-Naphthyl)methanol <=> 2-Naphthaldehyde. (2-Naphthyl)methanol + NAD+ <=> 2-Naphthaldehyde + NADH + H+ (R06927, EC 1.1.1.1). Catalysed by alcohol dehydrogenase, propanol-preferring: adhB.
5-Fluoromuconolactone <=> 2-Maleylacetate. 5-Fluoromuconolactone + H2O <=> 2-Maleylacetate + Hydrofluoric acid (R08120, EC 3.1.1.45). Catalysed by carboxymethylenebutenolidase: HS7_00690.
4-Fluoromuconolactone <=> 2-Maleylacetate. 4-Fluoromuconolactone + H2O <=> 2-Maleylacetate + Hydrofluoric acid (R08121, EC 3.1.1.45). Catalysed by carboxymethylenebutenolidase: HS7_00690.
2,3,5-Trichlorodienelactone <=> 2,3,5-Trichloromaleylacetate. 2,3,5-Trichlorodienelactone + H2O <=> 2,3,5-Trichloromaleylacetate (R09136, EC 3.1.1.45). Catalysed by carboxymethylenebutenolidase: HS7_00690.
3-Chloro-2-methyldienelactone <=> 3-Chloro-2-methylmaleylacetate. 3-Chloro-2-methyldienelactone + H2O <=> 3-Chloro-2-methylmaleylacetate (R09220, EC 3.1.1.45). Catalysed by carboxymethylenebutenolidase: HS7_00690.
2-Chloro-5-methyl-cis-dienelactone <=> 2-Chloro-5-methylmaleylacetate. 2-Chloro-5-methyl-cis-dienelactone + H2O <=> 2-Chloro-5-methylmaleylacetate (R09222, EC 3.1.1.45). Catalysed by carboxymethylenebutenolidase: HS7_00690.
3,24-Dioxocholest-4-en-26-oyl-CoA <=> 3-Oxochol-4-en-24-oyl-CoA. 3,24-Dioxocholest-4-en-26-oyl-CoA + CoA <=> 3-Oxochol-4-en-24-oyl-CoA + Propanoyl-CoA (R13467, EC 2.3.1.16). Catalysed by acetyl-CoA acyltransferase: HS7_10150.
3,22-Dioxochol-4-en-24-oyl-CoA <=> 3-Oxopregnene-20-carboxyl-CoA. 3,22-Dioxochol-4-en-24-oyl-CoA + CoA <=> 3-Oxopregnene-20-carboxyl-CoA + Acetyl-CoA (R13471, EC 2.3.1.16). Catalysed by acetyl-CoA acyltransferase: HS7_10150.
3-[(3aS,4S,5R,7aS)-5-Hydroxy-7a-methyl-1-oxooctahydro-1H-inden-4-yl]-3-oxopropanoyl-CoA <=> (3aS,4S,5R,7aS)-5-Hydroxy-7a-methyl-1-oxooctahydro-1H-indene-4-carboxyl-CoA + Acetyl-CoA. 3-[(3aS,4S,5R,7aS)-5-Hydroxy-7a-methyl-1-oxooctahydro-1H-inden-4-yl]-3-oxopropanoyl-CoA + CoA <=> (3aS,4S,5R,7aS)-5-Hydroxy-7a-methyl-1-oxooctahydro-1H-indene-4-carboxyl-CoA + Acetyl-CoA (R13479, EC 2.3.1.16). Catalysed by acetyl-CoA acyltransferase: HS7_10150.
9-Carboxy-6-methyl-3,7-dioxononanoyl-CoA <=> 7-Carboxy-4-methyl-5-oxoheptanoyl-CoA. 9-Carboxy-6-methyl-3,7-dioxononanoyl-CoA + CoA <=> 7-Carboxy-4-methyl-5-oxoheptanoyl-CoA + Acetyl-CoA (R13483, EC 2.3.1.16). Catalysed by acetyl-CoA acyltransferase: HS7_10150.

Modules complete in this genome
Non-phosphorylative Entner-Doudoroff pathway, gluconate/galactonate => glycerate (M00309)
Pentose phosphate pathway, archaea, fructose-6P => ribose-5P (M00580)
Sulfur reduction, sulfur => sulfide (M00986)

Related pathways
Glycolysis / Gluconeogenesis; Citrate cycle (TCA cycle); Pentose phosphate pathway; Fructose and mannose metabolism; Ascorbate and aldarate metabolism; Purine metabolism; Glycine, serine and threonine metabolism; Lysine biosynthesis; Lysine degradation; Tyrosine metabolism; Phenylalanine metabolism; Chlorocyclohexane and chlorobenzene degradation; Benzoate degradation; Fluorobenzoate degradation; Inositol phosphate metabolism; Pyruvate metabolism; Toluene degradation; Chloroalkane and chloroalkene degradation; Naphthalene degradation; Aminobenzoate degradation; Glyoxylate and dicarboxylate metabolism; Methane metabolism; Carbon fixation pathways in prokaryotes; Vitamin B6 metabolism; Nicotinate and nicotinamide metabolism; Pinene, camphor and geraniol degradation; Nitrogen metabolism; Sulfur metabolism
